One subsystem of KBase model GCF_000012325.1, a genome-scale metabolic model of Colwellia psychrerythraea 34H: 10 reactions.
The model file names no subsystems; reactions are grouped by the subsystem or pathway that their identifiers have in BiGG, VMH, KEGG or MetaCyc, so a group may be only a fragment of its pathway.

1. LPS heptose kinase I (LPS core synthesis)
   ATP + heptosyl-heptosyl-kdo2-lipidA -> ADP + 4 H+ + phospho-heptosyl-heptosyl-kdo2-lipidA  (cytosol)

2. heptosyltransferase III (LPS core synthesis)
   ADP-L-glycero-D-manno-heptose + phospho-heptosyl-heptosyl-kdo2-lipidA -> ADP + heptosyl-phospho-heptosyl-heptosyl-kdo2-lipidA  (cytosol)

3. LPS heptose kinase II (LPS core synthesis)
   ATP + heptosyl-phospho-heptosyl-heptosyl-kdo2-lipidA -> ADP + H+ + phospho-heptosyl-phospho-heptosyl-heptosyl-kdo2-lipidA  (cytosol)

4. 3-deoxy-D-manno-octulosonic acid transferase III (LPS core biosynthesis)
   CMP-KDO + phospho-heptosyl-phospho-heptosyl-heptosyl-kdo2-lipidA -> CMP + H+ + kdo-phospho-heptosyl-phospho-heptosyl-heptosyl-kdo2-lipidA  (cytosol)

5. rhamnosyltransferase I (LPS core biosynthesis)
   4 H+ + dTDP-rhamnose + kdo-phospho-heptosyl-phospho-heptosyl-heptosyl-kdo2-lipidA -> dTDP + inner core oligosaccharide lipid A  (cytosol)

6. glucosyltransferase I (LPS core synthesis)
   UDP-glucose + inner core oligosaccharide lipid A -> UDP + 4 H+ + glucosyl-inner core oligosaccharide lipid A  (cytosol)

7. galactosyltransferase I (LPS core synthesis)
   UDP-glucose + glucosyl-inner core oligosaccharide lipid A -> UDP + galactosyl-glucosyl-inner core oligosaccharide lipid A  (cytosol)

8. glucosyltransferase II (LPS core synthesis)
   UDP-glucose + galactosyl-glucosyl-inner core oligosaccharide lipid A -> UDP + glucosyl-galactosyl-glucosyl-inner core oligosaccharide lipid A  (cytosol)

9. glucosyltransferase III (LPS core synthesis)
   UDP-glucose + glucosyl-galactosyl-glucosyl-inner core oligosaccharide lipid A -> UDP + glucosyl-glucosyl-galactosyl-glucosyl-inner core oligosaccharide lipid A  (cytosol)

10. heptosyltransferase IV (LPS core synthesis)
   ADP-L-glycero-D-manno-heptose + glucosyl-glucosyl-galactosyl-glucosyl-inner core oligosaccharide lipid A -> ADP + core oligosaccharide lipid A  (cytosol)

Subsystem: Lipopolysaccharide Biosynthesis / Recycling